One subsystem of Lactobacillus thailandensis DSM 22698 = JCM 13996 (Tjmoutinho/Lactobacillus), a genome-scale metabolic model of Lacticaseibacillus thailandensis DSM 22698 = JCM 13996: 8 reactions and 8 genes.
The model file names no subsystems; reactions are grouped by the subsystem or pathway that their identifiers have in BiGG, VMH, KEGG or MetaCyc, so a group may be only a fragment of its pathway.

reaction | equation | compartment | EC | gene rule | PMID
Nicotinamide amidohydrolase | H2O + Nicotinamide => NH3 + Niacin | cytosol | 3.5.1.19, 3.5.1.4 | 1423810_._4_._peg_._1500 | -
Nicotinate D-ribonucleotide:diphosphate phosphoribosyltransferase | PPi + Nicotinate ribonucleotide <=> PRPP + Niacin | cytosol | 2.4.2.11 | 1423810_._4_._peg_._1346 or 1423810_._4_._peg_._89 | -
Nicotinate-nucleotide:pyrophosphate phosphoribosyltransferase (carboxylating) | H+ + PRPP + Quinolinate => CO2 + PPi + Nicotinate ribonucleotide | cytosol | 2.4.2.19 | 1423810_._4_._peg_._109 | -
ATP:nicotinamide-nucleotide adenylyltransferase | ATP + Nicotinate ribonucleotide <=> PPi + Deamido-NAD | cytosol | 2.7.7.1, 2.7.7.18 | 1423810_._4_._peg_._615 or 1423810_._4_._peg_._615 | -
deamido-NAD+:ammonia ligase (AMP-forming) | ATP + NH3 + Deamido-NAD => NAD + PPi + AMP + 2 H+ | cytosol | 6.3.1.5, 6.3.5.1 | 1423810_._4_._peg_._90 | -
ATP:N-ribosylnicotinamide 5'-phosphotransferase | ATP + N-Ribosylnicotinamide <=> ADP + H+ + Nicotinamide ribonucleotide | cytosol | 2.7.1.22 | 1423810_._4_._peg_._491 | -
ATP:nicotinamide-nucleotide adenylyltransferase | ATP + Nicotinamide ribonucleotide <=> NAD + PPi | cytosol | 2.7.7.1, 2.7.7.18 | 1423810_._4_._peg_._615 | -
ATP:NAD+ 2'-phosphotransferase | ATP + NAD <=> NADP + ADP + H+ | cytosol | 2.7.1.23 | 1423810_._4_._peg_._18 | -

Subsystem: Nicotinate and nicotinamide metabolism